Glyoxylate and dicarboxylate metabolism in Bifidobacterium catenulatum DSM 16992 = JCM 1194 = LMG 11043
Subsystem of . (ModelSEED/MicrobiomeNotebooks), a genome-scale metabolic model of Bifidobacterium catenulatum DSM 16992 = JCM 1194 = LMG 11043. It holds 4 reactions and 1 gene.
The model file names no subsystems; reactions are grouped by the subsystem or pathway that their identifiers have in BiGG, VMH, KEGG or MetaCyc, so a group may be only a fragment of its pathway.

reaction | equation | compartment | EC | gene rule | PMID
2-Phosphoglycolate phosphohydrolase | H2O + 2-Phosphoglycolate -> Phosphate + Glycolate | cytosol | 3.1.3.18 | GMHOLO_05005 | -
Glycolate:oxygen 2-oxidoreductase | O2 + Glycolate -> H2O2 + Glyoxalate | cytosol | 1.1.3.15 | - | -
glycolaldehyde:NAD+ oxidoreductase | H2O + NAD + Glycolaldehyde -> NADH + 2 H+ + Glycolate | cytosol | 1.2.1.21 | - | -
oxalate:oxygen oxidoreductase | Oxalate + O2 + 2 H+ -> 2 CO2 + H2O2 | cytosol | 1.2.3.4 | - | -